output_orthofinder_from_HS (PaulineGHG/aucomana): Entner-Doudoroff pathway I
Organism: an organism or community that the file does not name
7 reactions and 11 genes.

1. phosphopyruvate hydratase (2PGADEHYDRAT-RXN)
   2-phospho-D-glycerate <-> H2O + phosphoenolpyruvate  (cytosol)
   Genes: LF82_0562

2. pyruvate kinase I (PEPDEPHOS-RXN)
   H+ + phosphoenolpyruvate + ADP -> pyruvate + ATP  (cytosol)
   Genes: (LF82_1789) or (LF82_1790)

3. glyceraldehyde-3-phosphate dehydrogenase (phosphorylating) (GAPOXNPHOSPHN-RXN)
   D-glyceraldehyde 3-phosphate + phosphate + NAD+ <-> 3-phospho-D-glyceroyl phosphate + NADH + H+  (cytosol)
   Genes: (LF82_0802) or (LF82_0801)

4. phosphoglycerate kinase (PHOSGLYPHOS-RXN)
   3-phospho-D-glycerate + ATP <-> 3-phospho-D-glyceroyl phosphate + ADP  (cytosol)
   Genes: LF82_1630

5. glucose-6-phosphate 1-dehydrogenase (GLU6PDEHYDROG-RXN)
   D-glucopyranose 6-phosphate + NADP+ -> 6-phospho D-glucono-1,5-lactone + NADPH + H+  (cytosol)
   Genes: LF82_3733

6. 6-phosphogluconolactonase (6PGLUCONOLACT-RXN)
   6-phospho D-glucono-1,5-lactone + H2O -> H+ + D-gluconate 6-phosphate  (cytosol)
   Genes: (LF82_3382) or (LF82_1631)

7. 2,3-bisphosphoglycerate-dependent phosphoglycerate mutase (RXN-15513)
   2-phospho-D-glycerate <-> 3-phospho-D-glycerate  (cytosol)
   Genes: (LF82_0917) or (LF82_0916)